Transport [erm, er] in Saccharomyces cerevisiae S288C
Subsystem of The Consensus Genome-Scale Metabolic Model of Yeast (hongzhonglu/digital_cell_course), a genome-scale metabolic model of Saccharomyces cerevisiae S288C. It holds 5 reactions and 1 gene.

- lignoceric acid [endoplasmic reticulum membrane] ⇌ lignoceric acid [endoplasmic reticulum]. lignoceric acid transport, ER membrane-ER, no gene assigned.
- cerotic acid [endoplasmic reticulum membrane] ⇌ cerotic acid [endoplasmic reticulum]. cerotic acid transport, ER membrane-ER, no gene assigned.
- ergosterol [endoplasmic reticulum] ⇌ ergosterol [endoplasmic reticulum membrane]. ergosterol transport, ER-ER membrane, no gene assigned.
- phosphate [endoplasmic reticulum] → phosphate [endoplasmic reticulum membrane]. phosphate transport, ER-ER membrane, no gene assigned.
- cholesterol [endoplasmic reticulum] ⇌ cholesterol [endoplasmic reticulum membrane]. Probable ATP-dependent permease, encoded by ADP1. added after new annotation (PR #142)